Pyruvate metabolism in Helicobacter pylori oki422
Subsystem of 1382924.3 (emmamglass/PATHGENN), a genome-scale metabolic model of Helicobacter pylori oki422. It holds 6 reactions and 7 genes.
The model file names no subsystems; reactions are grouped by the subsystem or pathway that their identifiers have in BiGG, VMH, KEGG or MetaCyc, so a group may be only a fragment of its pathway.
The model names genes by KEGG entries, such as crs:FQB35_10115. These are probably homologs, not this organism's own genes.

reaction | equation | compartment | EC | gene rule | PMID
rxn33079_c: Glyoxalase Ii | (R)-S-Lactoylglutathione + H2O <-> GSH + D-Lactate + H+ | cytosol | 3.1.2.6 | crs:FQB35_10115 or hpe:HPELS_02450 | -
rxn34196_c: Acylphosphatase | Acetylphosphate + H2O -> Acetate + Phosphate + H+ | cytosol | 3.6.1.7 | kol:Kole_0583 | -
rxn32413_c: ATP:acetate adenylyltransferase | ATP + Acetate -> Acetyl adenylate + PPi | cytosol | 6.2.1.1 | hpyo:HPOK113_0409 or lok:Loa_02491 | -
rxn33484_c: Acetyl Adenylate:Coa Acetyltransferase | CoA + Acetyl adenylate <-> AMP + Acetyl-CoA + H+ | cytosol | 6.2.1.1 | hpyo:HPOK113_0409 or lok:Loa_02491 | -
rxn33266_c: ATP:pyruvate, water phosphotransferase | H2O + ATP + Pyruvate -> Phosphate + AMP + Phosphoenolpyruvate + 3 H+ | cytosol | 2.7.9.2 | hpyf:HPOKI422_00895 | -
rxn00935_c: (S)-Malate:(acceptor) oxidoreductase | FAD + L-Malate <-> Oxaloacetate + FADH2 | cytosol | 1.1.5.4 | hpyc:HPOKI112_00710 | -

Genes: crs:FQB35_10115, hpe:HPELS_02450, kol:Kole_0583, hpyo:HPOK113_0409, lok:Loa_02491, hpyf:HPOKI422_00895, hpyc:HPOKI112_00710